Galactose metabolism in Listeria monocytogenes SLCC2540
Subsystem of Path2Models BMID000000142577, a genome-scale metabolic model of Listeria monocytogenes SLCC2540. It holds 12 reactions and 18 genes.
The model assigns no subsystems; reactions are grouped by the KEGG pathway of their KEGG reaction, so a group may be only a fragment of its pathway. Arrows are two-way because the pipeline did not curate directions.

- alpha-D-glucose 6-phosphate(2-) ⇌ alpha-D-glucose 1-phosphate(2-) in the intracellular. alpha-D-Glucose 1-phosphate 1,6-phosphomutase (EC 5.4.2.10, 5.4.2.2, 5.4.2.5, 5.4.2.6, 5.4.2.8), encoded by LMOSLCC2540_2508.
- H(+) + diphosphate(3-) + UDP-D-glucose(2-) ⇌ H(+) + UTP (3-) + alpha-D-glucose 1-phosphate(2-) in the intracellular. UTP:alpha-D-glucose-1-phosphate uridylyltransferase (EC 2.7.7.9), encoded by LMOSLCC2540_1074.
- 2 H(+) + D-tagatose 1,6-bisphosphate + UDP ⇌ UTP (3-) + D-tagatofuranose 6-phosphate(2-) in the intracellular. UTP:D-Tagatose 6-phosphate 1-phosphotransferase (EC 2.7.1.11), encoded by LMOSLCC2540_1651.
- H(+) + D-tagatose 1,6-bisphosphate + ADP ⇌ ATP + D-tagatofuranose 6-phosphate(2-) in the intracellular. ATP:D-tagatose-6-phosphate 1-phosphotransferase (EC 2.7.1.11, 2.7.1.144, 2.7.1.145, 2.7.1.56), encoded by LMOSLCC2540_1651.
- 2 H(+) + D-tagatose 1,6-bisphosphate + CDP ⇌ CTP(3-) + D-tagatofuranose 6-phosphate(2-) in the intracellular. CTP:D-Tagatose 6-phosphate 1-phosphotransferase (EC 2.7.1.11), encoded by LMOSLCC2540_1651.
- 2 H(+) + D-tagatose 1,6-bisphosphate + IDP ⇌ ITP(3-) + D-tagatofuranose 6-phosphate(2-) in the intracellular. ITP:D-Tagatose 6-phosphate 1-phosphotransferase (EC 2.7.1.11), encoded by LMOSLCC2540_1651.
- H(+) + alpha-D-glucose 6-phosphate(2-) + ADP ⇌ ATP + alpha-D-glucose in the intracellular. ATP:alpha-D-glucose 6-phosphotransferase (EC 2.7.1.1, 2.7.1.2), encoded by LMOSLCC2540_1389.
- H2O + alpha-D-glucose 6-phosphate(2-) ⇌ phosphate + alpha-D-glucose in the intracellular. alpha-D-Glucose 6-phosphate phosphohydrolase (EC 3.1.3.9), encoded by LMOSLCC2540_1389.
- 2 H(+) + galactitol 1-phosphate + Protein histidine ⇌ galactitol + Protein N(pi)-phospho-L-histidine in the intracellular. Protein-N(pai)-phosphohistidine:sugar N(pai)-phosphotransferase (EC 2.7.1.69), encoded by LMOSLCC2540_0509 or LMOSLCC2540_0513 or LMOSLCC2540_0514 or LMOSLCC2540_2191 or LMOSLCC2540_2192 or LMOSLCC2540_2193 or LMOSLCC2540_2706 or LMOSLCC2540_2707 or LMOSLCC2540_2708.
- D-tagatose 1,6-bisphosphate ⇌ D-glyceraldehyde 3-phosphate + glycerone phosphate in the intracellular. D-tagatose 1,6-bisphosphate D-glyceraldehyde-3-phosphate-lyase (glycerone-phosphate-forming) (EC 4.1.2.40), encoded by LMOSLCC2540_0544.
- sucrose + H2O ⇌ beta-D-fructofuranose + D-glucopyranose in the intracellular. sucrose glucohydrolase (EC 3.2.1.10, 3.2.1.20, 3.2.1.26, 3.2.1.48), encoded by LMOSLCC2540_0186 or LMOSLCC2540_0187 or LMOSLCC2540_0263.
- UDP-D-glucose(2-) ⇌ UDP-alpha-D-galactose in the intracellular. UDP-glucose 4-epimerase (EC 5.1.3.2), encoded by LMOSLCC2540_2510.